AGORA2 Clostridium papyrosolvens C7: Aminosugar metabolism
Organism: Clostridium papyrosolvens C7
14 reactions and 20 genes.

- N-acetylneuraminate → N-acetyl-D-mannosamine + Pyruvate in the cytosol. N-Acetylneuraminate lyase (EC 4.1.3.3), encoded by L323_RS33550. Rhea 23299; KEGG R01811; MetaNetX MNXR95296.
- N-acetyl-D-mannosamine + ATP → N-acetyl-D-mannosamine 6-phosphate(2-) + ADP + H+ in the cytosol. N-Acetyl-D-Mannosamine Kinase (EC 2.7.1.60), encoded by L323_RS33585. Rhea 25256; KEGG R02705; MetaNetX MNXR95805.
- N-acetyl-D-mannosamine 6-phosphate(2-) ⇌ N-acetyl-D-glucosamine 6-phosphate(2-) in the cytosol. N-acetylmannosamine 6-phosphate epimerase (EC 5.1.3.9), encoded by L323_RS33570. MetaNetX MNXR81674.
- N-acetyl-D-glucosamine 6-phosphate(2-) + H2O → Acetate + D-Glucosamine 6-phosphate in the cytosol. N-Acetylglucosamine-6-Phosphate Deacetylase (EC 3.5.1.25), encoded by L323_RS33595. Rhea 22939; KEGG R02059; MetaNetX MNXR95528.
- D-Glucosamine 6-phosphate + H2O → D-Fructose 6-phosphate + Ammonium in the cytosol. Glucosamine-6-Phosphate Deaminase (EC 3.5.99.6), encoded by L323_RS33590 or L323_RS22900. Rhea 12175; KEGG R00765; MetaNetX MNXR99905.
- D-Fructose 6-phosphate + L-glutamine → D-Glucosamine 6-phosphate + L-glutamate in the cytosol. Glutamine-Fructose-6-Phosphate Transaminase (EC 2.6.1.16), encoded by L323_RS27910. MetaNetX MNXR100107.
- H2O + UDP-N-acetyl-alpha-D-glucosamine(2-) ⇌ N-acetyl-D-mannosamine + H+ + UDP in the cytosol. UDP-N-acetyl-D-glucosamine 2-epimerase (Hydrolysis) (EC 3.2.1.183, 5.1.3.14, 5.1.3.7), encoded by L323_RS21540. KEGG R00414; MetaNetX MNXR105025.
- N,N-diacetylchitobiose + H2O ⇌ 2 N-acetyl-D-glucosamine in the cytosol. Hexosaminidase (EC 3.2.1.52), encoded by L323_RS35735. MetaNetX MNXR5635.
- N-Acetyl-D-glucosamine 1-phosphate + H+ + UTP → Diphosphate + UDP-N-acetyl-alpha-D-glucosamine(2-) in the cytosol. UDP-N-Acetylglucosamine Diphosphorylase (EC 2.7.7.23), encoded by (L323_RS35325 or L323_RS22865) and (L323_RS35325 or L323_RS22865). MetaNetX MNXR105033.
- UDP-N-acetyl-alpha-D-glucosamine(2-) ⇌ UDP-N-acetyl-D-mannosamine in the cytosol. UDP-N-acetylglucosamine 2-epimerase (EC 5.1.3.14), encoded by L323_RS21540. MetaNetX MNXR55976.
- UDP-N-acetyl-D-mannosamine + Undecaprenyl diphospho N-acetyl-glucosamine ⇌ N-Acetyl-beta-D-mannosaminyl-1,4-N-acetyl-D- glucosaminyldiphosphoundecaprenol + H+ + UDP in the cytosol. beta-1,4-N-acetylmannosaminyltransferase (EC 2.4.1.187), encoded by L323_RS39285. MetaNetX MNXR71097.
- H2O + 2 NAD+ + UDP-N-acetyl-D-mannosamine → 3 H+ + 2 NADH + UDP-N-acetyl-D-mannosaminouronate in the cytosol. UDP-N-acetyl-D-mannosamine oxidoreductase (EC 1.1.1.336), encoded by L323_RS39325. MetaNetX MNXR55975.
- UDP-N-acetyl-alpha-D-glucosamine(2-) ⇌ UDP-N-acetyl-D-galactosamine(2-) in the cytosol. UDP-N-Acetylglucosamine 4-Epimerase (EC 5.1.3.7), encoded by L323_RS26280 or L323_RS37315 or L323_RS23935. MetaNetX MNXR55978.
- Phosphoenolpyruvate + UDP-N-acetyl-alpha-D-glucosamine(2-) ⇌ phosphate + UDP-N-acetyl-3-O-(1-carboxyvinyl)-D-glucosamine in the cytosol. UDP-N-acetylglucosamine 1-carboxyvinyltransferase (EC 2.5.1.7), encoded by L323_RS36560 or L323_RS24375 or L323_RS25045 or L323_RS24990. MetaNetX MNXR55980.

Genes: L323_RS33550, L323_RS33595, L323_RS35735, L323_RS33570, L323_RS33585, L323_RS33590, L323_RS22900, L323_RS27910, L323_RS39285, L323_RS39325, L323_RS21540, L323_RS26280, L323_RS37315, L323_RS23935, L323_RS36560, L323_RS24375, L323_RS25045, L323_RS24990, L323_RS35325, L323_RS22865